Selenocompound metabolism - Rhodococcus sp. AH-ZY2
KEGG pathway rhoy00450
Organism: Rhodococcus sp. AH-ZY2 (Prokaryotes > Bacteria > Actinomycetota > Rhodococcus)
The steps and any description are KEGG's general ones. This genome's genes are matched to them by orthology.
Class: Metabolism > Metabolism of other amino acids

Reactions:
L-Selenocysteine => L-Alanine + Hydrogen selenide. L-Selenocysteine + Reduced acceptor <=> Hydrogen selenide + L-Alanine + Acceptor (R03599, EC 4.4.1.16). Catalysed by cysteine desulfurase / selenocysteine lyase: QNA09_10900.
Selenate => Adenylyl selenate. ATP + Selenate <=> Diphosphate + Adenylyl selenate (R04929, EC 2.7.7.4). Catalysed by bifunctional enzyme CysN/CysC: cysC (QNA09_07585); sulfate adenylyltransferase subunit 1: QNA09_13785; sulfate adenylyltransferase subunit 2: cysD (QNA09_07580), cysD (QNA09_13780).
Se-Methyl-L-selenocysteine => Methaneselenol. Se-Methyl-L-selenocysteine + H2O <=> Pyruvate + Ammonia + Methaneselenol (R09366, EC 4.4.1.1). Catalysed by cystathionine gamma-lyase: QNA09_13900.
L-Selenocysteine => L-Selenocystathionine. O-Phosphorylhomoserine + L-Selenocysteine <=> L-Selenocystathionine + Orthophosphate (R04944, EC 2.5.1.48). Catalysed by cystathionine gamma-synthase: QNA09_05315.
L-Selenocystathionine => Selenohomocysteine. L-Selenocystathionine + H2O <=> Selenohomocysteine + Ammonia + Pyruvate (R04941, EC 4.4.1.13). Catalysed by cysteine-S-conjugate beta-lyase: QNA09_03010.
Selenohomocysteine => L-Selenomethionine. Selenohomocysteine + 5-Methyltetrahydropteroyltri-L-glutamate <=> L-Selenomethionine + Tetrahydropteroyltri-L-glutamate (R09365, EC 2.1.1.13, 2.1.1.14). Catalysed by 5-methyltetrahydrofolate--homocysteine methyltransferase: metH (QNA09_11325); 5-methyltetrahydropteroyltriglutamate--homocysteine methyltransferase: metE (QNA09_17390).
L-Selenomethionine => Methaneselenol. L-Selenomethionine + H2O <=> Methaneselenol + Ammonia + 2-Oxobutanoate (R04770, EC 4.4.1.1). Catalysed by cystathionine gamma-lyase: QNA09_13900.
L-Selenomethionine => Selenomethionyl-tRNA(Met). ATP + L-Selenomethionine + tRNA(Met) <=> AMP + Diphosphate + Selenomethionyl-tRNA(Met) (R04773, EC 6.1.1.10). Catalysed by methionyl-tRNA synthetase: metG (QNA09_04820).
L-Selenocysteine => L-Selenocystathionine. O-Succinyl-L-homoserine + L-Selenocysteine <=> L-Selenocystathionine + Succinate (R04946, EC 2.5.1.48). Catalysed by cystathionine gamma-synthase: QNA09_05315.
Selenite => Hydrogen selenide. Hydrogen selenide + 3 NADP+ + 3 H2O <=> Selenite + 3 NADPH + 5 H+ (R03596, EC 1.8.1.9). Catalysed by thioredoxin reductase (NADPH): trxA (QNA09_08425), trxB (QNA09_23565).
Methylselenic acid => Methaneselenol. 2 NADPH + 2 H+ + Methylselenic acid <=> 2 NADP+ + 2 H2O + Methaneselenol (R09372, EC 1.8.1.9). Catalysed by thioredoxin reductase (NADPH): trxA, trxB.
